Glucosinolate biosynthesis in Desulforudis audaxviator (strain MP104C)
Subsystem of Path2Models BMID000000141655, a genome-scale metabolic model of Desulforudis audaxviator (strain MP104C). It holds 3 reactions and 2 genes.
The model assigns no subsystems; reactions are grouped by the KEGG pathway of their KEGG reaction, so a group may be only a fragment of its pathway. Arrows are two-way because the pipeline did not curate directions.

- 3-methyl-2-oxobutanoate + L-glutamate <=> L-valine zwitterion + 2-oxoglutarate in the intracellular. L-Valine:2-oxoglutarate aminotransferase (EC 2.6.1.42, 2.6.1.6), encoded by Daud_0351 or Daud_2032. KEGG R01214.
- 2-oxoglutarate + L-isoleucine zwitterion <=> (S)-3-methyl-2-oxovalerate + L-glutamate in the intracellular. L-Isoleucine:2-oxoglutarate aminotransferase (EC 2.6.1.42, 2.6.1.67), encoded by Daud_0351 or Daud_2032. KEGG R02199.
- 4-methyl-2-oxopentanoate + L-glutamate <=> L-leucine zwitterion + 2-oxoglutarate in the intracellular. L-Leucine:2-oxoglutarate aminotransferase (EC 2.6.1.42, 2.6.1.6, 2.6.1.67), encoded by Daud_0351 or Daud_2032. KEGG R01090.

Genes: Daud_0351, Daud_2032